One subsystem of KBase model GCF_000018025.1, a genome-scale metabolic model of Shewanella sediminis HAW-EB3: 11 reactions and 16 genes.
The model file names no subsystems; reactions are grouped by the subsystem or pathway that their identifiers have in BiGG, VMH, KEGG or MetaCyc, so a group may be only a fragment of its pathway.

- (R)-3-Hydroxybutanoyl-CoA <-> H2O + Crotonyl-CoA in the cytosol. (3R)-3-Hydroxybutanoyl-CoA hydro-lyase (EC 4.2.1.55), encoded by SSED_RS18520.
- NAD + Glycerate <-> NADH + H+ + Tartronate semialdehyde in the cytosol. (R)-Glycerate:NAD+ oxidoreductase (EC 1.1.1.60), encoded by SSED_RS13745.
- NADP + Glycerate <-> NADPH + H+ + Tartronate semialdehyde in the cytosol. (R)-Glycerate:NADP+ oxidoreductase (EC 1.1.1.60), encoded by SSED_RS13745.
- Isocitrate <-> Succinate + Glyoxalate in the cytosol. isocitrate glyoxylate-lyase (succinate-forming) (EC 4.1.3.1), encoded by SSED_RS12330 and SSED_RS07330.
- H2O + NAD + Glyoxalate <-> NADH + 2 H+ + Oxalate in the cytosol. aldehyde dehydrogenase (glyoxylate, NAD), encoded by SSED_RS01365 and SSED_RS19420 and SSED_RS13290.
- 4-Hydroxy-2-oxoglutarate <-> Pyruvate + Glyoxalate in the cytosol. 4-hydroxy-2-oxoglutarate glyoxylate-lyase (pyruvate-forming) (EC 4.1.3.16, 4.1.3.42), encoded by SSED_RS10805.
- 2 H2O2 -> 2 H2O + O2 in the cytosol. hydrogen-peroxide:hydrogen-peroxide oxidoreductase (EC 1.11.1.21, 1.11.1.6), encoded by SSED_RS20565 and SSED_RS17010.
- H2O + 10-Formyltetrahydrofolate -> Formate + H+ + Tetrahydrofolate in the cytosol. 10-Formyltetrahydrofolate amidohydrolase (EC 3.5.1.10), encoded by SSED_RS16580.
- NAD + Formate -> NADH + CO2 in the cytosol. Formate:NAD+ oxidoreductase (EC 1.17.1.9, 1.2.1.2), encoded by SSED_RS13505 or (SSED_RS19020 and SSED_RS21955) or SSED_RS23105.
- H2O + 2-Phosphoglycolate -> Phosphate + Glycolate in the cytosol. 2-Phosphoglycolate phosphohydrolase (EC 3.1.3.18), encoded by SSED_RS22195.
- CO2 + Glycolaldehyde -> H+ + Hydroxypyruvate in the cytosol. hydroxypyruvate carboxy-lyase (glycolaldehyde-forming) (EC 4.1.1.40), no gene assigned.

Subsystem: Glyoxylate and dicarboxylate metabolism